# Starch and sucrose metabolism - Azoarcus sp. CIB
KEGG pathway azi00500
Organism: Azoarcus sp. CIB (Prokaryotes > Bacteria > Betaproteobacteria > Azoarcus)
The steps and any description are KEGG's general ones. This genome's genes are matched to them by orthology.
Class: Metabolism > Carbohydrate metabolism

[Reactions]
  D-Glucose 1-phosphate => UDP-glucose. UTP + D-Glucose 1-phosphate <=> Diphosphate + UDP-glucose (R00289, EC 2.7.7.9). Catalysed by UTP--glucose-1-phosphate uridylyltransferase: AzCIB_2755.
  D-Glucose 1-phosphate <=> D-Glucose 6-phosphate (R08639, EC 5.4.2.2). Catalysed by phosphomannomutase / phosphoglucomutase: AzCIB_0901.
  D-Glucose 1-phosphate => CDP-glucose. CTP + D-Glucose 1-phosphate <=> Diphosphate + CDP-glucose (R00956, EC 2.7.7.33). Catalysed by glucose-1-phosphate cytidylyltransferase: AzCIB_3832.
  D-Glucose => D-Glucose 6-phosphate. ATP + D-Glucose <=> ADP + D-Glucose 6-phosphate (R00299, EC 2.7.1.2). Catalysed by glucokinase: AzCIB_1304.
  D-Glucose 6-phosphate <=> D-Fructose 6-phosphate (R00771, EC 5.3.1.9). Catalysed by glucose-6-phosphate isomerase: AzCIB_1267.
  Maltose => D-Glucose. Maltose + H2O <=> 2 D-Glucose (R00028, EC 3.2.1.20). Catalysed by alpha-glucosidase: AzCIB_4214.
  Sucrose => D-Glucose + D-Fructose. Sucrose + H2O <=> D-Fructose + D-Glucose (R00801, EC 3.2.1.20). Catalysed by alpha-glucosidase: AzCIB_4214.
  1,3-beta-D-Glucan => D-Glucose. 1,3-beta-D-Glucan + H2O <=> D-Glucose + 1,3-beta-D-Glucan (R00308, EC 3.2.1.58). Catalysed by glucan 1,3-beta-glucosidase: AzCIB_4213.
